Reactions with no subsystem in Escherichia coli KTE213
Subsystem of AGORA2 Escherichia coli KTE213, a genome-scale metabolic model of Escherichia coli KTE213, version 2.01. It holds 41 reactions and 22 genes.

reaction | equation | compartment | EC | gene rule | PMID
ATP synthase (four protons for one ATP), periplasmatic | ADP [cytosol] + 4 H+ [periplasm] + phosphate [cytosol] → ATP [cytosol] + H2O [cytosol] + 3 H+ [cytosol] | several | - | - | -
cytochrome oxidase bd (ubiquinol-8: 2 protons), periplasmatic | 2 H+ [cytosol] + 0.5 O2 [cytosol] + Ubiquinol-8 [cytosol] → H2O [cytosol] + 2 H+ [periplasm] + Ubiquinone-8 [cytosol] | several | - | - | -
formate dehydrogenase (quinone-8: 2 protons), periplasmatic | Formate [cytosol] + 3 H+ [cytosol] + Ubiquinone-8 [cytosol] → CO2 [cytosol] + 2 H+ [periplasm] + Ubiquinol-8 [cytosol] | several | - | - | -
FMNH2-dependent monooxygenase | Reduced FMN + Isethionic acid + O2 → FMN + glycolaldehyde + H2O + H+ + Sulfite | cytosol | 1.14.14.5 | A171_RS21005 or WP_000055959.1 | -
FMNH2-dependent monooxygenase (methanesulfonate) | Reduced FMN + methanesulfonate + O2 → formaldehyde + FMN + H2O + H+ + Sulfite | cytosol | 1.14.14.34, 1.14.14.5, 1.14.14. | A171_RS21005 or WP_000055959.1 | -
FMNH2-dependent monooxygenase (ethanesulfonate) | ethanesulfonate + Reduced FMN + O2 → Acetaldehyde + FMN + H2O + H+ + Sulfite | cytosol | - | A171_RS21005 or WP_000055959.1 | -
FMNH2-dependent monooxygenase (butanesulfonate) | butanesulfonate + Reduced FMN + O2 → Butanal + FMN + H2O + H+ + Sulfite | cytosol | 1.14.14.5 | WP_000055959.1 or A171_RS21005 | -
FMN-dependent monooxygenase (hexanesulfonate) | Reduced FMN + hexanesulfonate + O2 → FMN + H2O + H+ + hexanal + Sulfite | cytosol | - | WP_000055959.1 or A171_RS21005 | -
FMNH2-dependent monooxygenase (sulfoacetate) | Reduced FMN + O2 + sulfoacetate → FMN + glyoxylate + H2O + H+ + Sulfite | cytosol | - | WP_000055959.1 or A171_RS21005 | -
Fe2 NAD oxidoreductase | 2 Fe2+ + H+ + NAD+ ⇌ 2 Fe3+ + NADH | cytosol | - | A171_RS21850 | -
bio1 | 0.0030965 10-Formyltetrahydrofolate + 0.0030965 2-Demethylmenaquinone 8 + 0.0030965 5-Methyltetrahydrofolate + 0.0030965 acyl carrier protein + 0.025011 Peptidoglycan polymer (n subunits) + 0.0030965 Adenosylcobalamin + 0.42793 L-alanine + 0.0030965 S-Adenosyl-L-methionine + 0.2467 L-arginine + 0.20083 L-asparagine + 0.20083 L-aspartate + 40.1102 ATP + 0.0030965 calcium(2+) + 0.0030965 Chloride + 0.010648 cardiolipin (tetraoctadecanoyl, n-C18:0) + 0.010648 cardiolipin (14-methyl-hexadecanoyl, anteiso-C17) + 0.010648 cardiolipin (15-methyl-hexadecanoyl, iso-C17) + 0.0030965 CoA + 0.0030965 Co2+ + 0.025011 core oligosaccharide lipid A + 0.084104 CTP + 0.0030965 Cu2+ + 0.076147 L-cysteine + 0.015668 dATP + 0.016373 dCTP + 0.016373 dGTP + DNA replication + 0.02504 dTDP-L-rhamnose + 0.015668 dTTP + 0.0030965 FAD + 0.0030965 Fe2+ + 0.0030965 Fe3+ + 0.21909 L-glutamine + 0.21909 L-glutamate + 0.50987 Glycine + 0.0030965 Reduced glutathione + 0.13541 GTP + 35.5403 H2O + 0.079264 L-histidine + 0.2418 L-isoleucine + 0.0030965 potassium + 0.02504 KDO(2)-lipid IV(A) with laurate + 0.37539 L-leucine + 0.28544 L-lysine + 0.1278 L-methionine + 0.0030965 magnesium + 0.0030965 Mn2+ + 0.0030965 Menaquinone 8 + 0.0030965 NAD+ + 0.0030965 NADP+ + 0.010648 phosphatidylethanolamine (dioctadecanoyl, n-C18:0) + 0.010648 Phosphatidylethanolamine (14-methyl-hexadecanoyl, anteiso-C17) + 0.010648 Phosphatidylethanolamine (15-methyl-hexadecanoyl, iso-C17) + 0.010648 Phosphatidylglycerol (dioctadecanoyl, n-C18:0) + 0.010648 Phosphatidylglycerol (14-methyl-hexadecanoyl, anteiso-C17) + 0.010648 Phosphatidylglycerol (15-methyl-hexadecanoyl, iso-C17) + 0.15452 L-phenylalanine + 0.0030965 Protoheme + 0.18435 L-proline + Protein biosynthesis + 0.0030965 Putrescine + 0.0030965 Pyridoxal 5-phosphate + 0.0030965 Ubiquinone-8 + 0.0030965 Riboflavin + RNA transcription + 0.17946 L-serine + 0.0030965 Siroheme + 0.0030965 sulfate + 0.0030965 Spermidine + 0.0030965 5,6,7,8-Tetrahydrofolate + 0.0030965 Thiamine diphosphate + 0.21107 L-threonine + 0.047202 L-tryptophan + 0.12068 L-tyrosine + 0.025011 Undecaprenyl diphosphate + 0.090832 UTP + 0.35223 L-valine + 0.0030965 Zinc → 0.025011 Peptidoglycan polymer (n-1 subunits) + 40 ADP + 0.0030965 apoprotein + Produced biomass + 0.0030965 Cobinamide + 0.0030965 5,6-Dimethylbenzimidazole + 40 H+ + 39.9969 phosphate + 0.4846 Diphosphate | cytosol | - | - | -
flavin reductase (NAD) | H+ + NADH + Riboflavin → NAD+ + Reduced riboflavin | cytosol | 1.5.1.36, 1.5.1.41 | A171_RS00185 | -
frdo | Reduced ferredoxin + NADP+ → Oxidized ferredoxin + H+ + NADPH | cytosol | 1.18.1.2 | WP_001287042.1 or WP_000796330.1 or A171_RS05400 | -
hydrogen:ferredoxin oxidoreductase | Reduced ferredoxin → Oxidized ferredoxin + Hydrogen | cytosol | 1.12.7.2 | - | -
hydrogenase (ubiquinone-8: 2 protons), periplasmatic | Hydrogen [cytosol] + 2 H+ [cytosol] + Ubiquinone-8 [cytosol] → 2 H+ [periplasm] + Ubiquinol-8 [cytosol] | several | - | - | -
Hydrogenase (menaquinone8: 2 protons), periplasmatic | Hydrogen [cytosol] + 2 H+ [cytosol] + Menaquinone 8 [cytosol] → 2 H+ [periplasm] + Menaquinol 8 [cytosol] | several | - | - | -
Cytochrome oxidase, proton pump (Menaquinol), periplasmatic | 4 H+ [cytosol] + Menaquinol 8 [cytosol] + 0.5 O2 [cytosol] → H2O [cytosol] + 4 H+ [periplasm] + Menaquinone 8 [cytosol] | several | - | - | -
NADH dehydrogenase (menaquinone-8 & 0 protons) | H+ + Menaquinone 8 + NADH → Menaquinol 8 + NAD+ | cytosol | 1.6.5.3 | A171_RS19955 or WP_000211045.1 | -
cytochrome oxidase bd (menaquinol-8: 2 protons), periplasmatic | 2 H+ [cytosol] + Menaquinol 8 [cytosol] + 0.5 O2 [cytosol] → H2O [cytosol] + 2 H+ [periplasm] + Menaquinone 8 [cytosol] | several | - | - | -
Dimethyl sulfoxide reductase (Menaquinol 8) | Dimethyl sulfoxide + Menaquinol 8 → Dimethyl sulfide + H2O + Menaquinone 8 | cytosol | 1.8.5.3 | A171_RS21200 and A171_RS21205 and A171_RS21210 | -
Dimethyl sulfoxide reductase (Menaquinol), periplasmatic | Dimethyl sulfoxide [periplasm] + Menaquinol 8 [cytosol] → Dimethyl sulfide [periplasm] + H2O [periplasm] + Menaquinone 8 [cytosol] | several | - | - | -
Ammonia-forming cytochrome c nitrite reductase, periplasmic (Menaquinol), periplasmatic | 2 H+ [periplasm] + 3 Menaquinol 8 [cytosol] + Nitrite [periplasm] → 2 H2O [periplasm] + 3 Menaquinone 8 [cytosol] + Ammonium [periplasm] | several | - | - | -
Nitrate reductase (Menaquinol-8), periplasmatic | 2 H+ [cytosol] + Menaquinol 8 [cytosol] + Nitrate [cytosol] → H2O [cytosol] + 2 H+ [periplasm] + Menaquinone 8 [cytosol] + Nitrite [cytosol] | several | - | - | -
nitrite Reductase (NADH) | 5 H+ + 3 NADH + Nitrite → 2 H2O + 3 NAD+ + Ammonium | cytosol | 1.7.1.15 | 1181759.3.3142_50.peg | -
Nitrite reductase (NADP) | 5 H+ + 3 NADPH + Nitrite → 2 H2O + 3 NADP+ + Ammonium | cytosol | 1.7.1.4 | 1181759.3.3142_50.peg | -
Cytochrome c nitrite reductase | 6 Ferricytochrome c + 2 H2O + Ammonium ⇌ 6 Ferrocytochrome C + 8 H+ + Nitrite | cytosol | 1.7.2.2 | A171_RS04650 or A171_RS26565 | -
Respiratory nitrate reductase, periplasmic (Menaquinol), periplasmatic | Menaquinol 8 [cytosol] + Nitrate [periplasm] → H2O [periplasm] + Menaquinone 8 [cytosol] + Nitrite [periplasm] | several | - | - | -
Ammonia-forming cytochrome c nitrite reductase, periplasmic (Ubiquinol), periplasmatic | 2 H+ [periplasm] + Nitrite [periplasm] + 3 Ubiquinol-8 [cytosol] → 2 H2O [periplasm] + Ammonium [periplasm] + 3 Ubiquinone-8 [cytosol] | several | - | - | -
Trimethylamine N-oxide reductase (menaquinol 8) | H+ + Menaquinol 8 + Trimethylamine N-oxide → H2O + Menaquinone 8 + trimethylamine | cytosol | 1.6.6.9 | A171_RS21210 and A171_RS21205 and A171_RS21200 | -
Trimethylamine N-oxide reductase menaquinol 8 (extracellular) irreversible, periplasmatic | H+ [periplasm] + Menaquinol 8 [cytosol] + Trimethylamine N-oxide [periplasm] → H2O [periplasm] + Menaquinone 8 [cytosol] + trimethylamine [periplasm] | several | - | - | -
Trimethylamine N-oxide reductase demethylmenaquinol 8 (extracellular), periplasmatic | 2-Demethylmenaquinol 8 [cytosol] + H+ [periplasm] + Trimethylamine N-oxide [periplasm] ⇌ 2-Demethylmenaquinone 8 [cytosol] + H2O [periplasm] + trimethylamine [periplasm] | several | - | - | -
Hydrogenase (Demethylmenaquinone-8: 2 protons) | 2-Demethylmenaquinone 8 + Hydrogen → 2-Demethylmenaquinol 8 | cytosol | 1.12.99.6 | (A171_RS10210 or A171_RS20850) and (A171_RS10195 or A171_RS20505 or A171_RS20855) | -
Dimethyl sulfoxide reductase (Demethylmenaquinol 8) | 2-Demethylmenaquinol 8 + Dimethyl sulfoxide → 2-Demethylmenaquinone 8 + Dimethyl sulfide + H2O | cytosol | 1.8.5.3 | A171_RS21210 and A171_RS21200 and A171_RS21205 | -
NADH dehydrogenase (demethylmenaquinone-8 & 0 protons) | 2-Demethylmenaquinone 8 + H+ + NADH → 2-Demethylmenaquinol 8 + NAD+ | cytosol | 1.6.5.3 | WP_000211045.1 or A171_RS19955 | -
Dimethyl sulfoxide reductase (2-demethylmenaquinone), periplasmatic | 2-Demethylmenaquinol 8 [cytosol] + Dimethyl sulfoxide [periplasm] → 2-Demethylmenaquinone 8 [cytosol] + Dimethyl sulfide [periplasm] + H2O [periplasm] | several | - | - | -
Trimethylamine N-oxide reductase (demethylmenaquinol 8) | 2-Demethylmenaquinol 8 + H+ + Trimethylamine N-oxide → 2-Demethylmenaquinone 8 + H2O + trimethylamine | cytosol | 1.6.6.9 | A171_RS21205 and A171_RS21200 and A171_RS21210 | -
NADH dehydrogenase (ubiquinone-8 ) | H+ + NADH + Ubiquinone-8 → NAD+ + Ubiquinol-8 | cytosol | 1.6.5.3 | A171_RS19955 or WP_000211045.1 | -
NADH dehydrogenase (ubiquinone-8 & 3.5 protons), periplasmatic | 4.5 H+ [cytosol] + NADH [cytosol] + Ubiquinone-8 [cytosol] → 3.5 H+ [periplasm] + NAD+ [cytosol] + Ubiquinol-8 [cytosol] | several | - | - | -
Nitrate reductase (Ubiquinol-8), periplasmatic | 2 H+ [cytosol] + Nitrate [cytosol] + Ubiquinol-8 [cytosol] → H2O [cytosol] + 2 H+ [periplasm] + Nitrite [cytosol] + Ubiquinone-8 [cytosol] | several | - | - | -
Respiratory nitrate reductase, periplasmic (Ubiquinol), periplasmatic | Nitrate [periplasm] + Ubiquinol-8 [cytosol] → H2O [periplasm] + Nitrite [periplasm] + Ubiquinone-8 [cytosol] | several | - | - | -
sn-glycerol 3-phosphate:quinone oxidoreductase | Glycerol 3-phosphate + Chinone ⇌ Dihydroxyacetone phosphate + Hydroquinone | cytosol | - | WP_001545017.1 or WP_000448151.1 | -